Isolated in Homo sapiens
Subsystem of blankName (saracardoso/Metabolic_Models), a genome-scale metabolic model of Homo sapiens. It holds 21 reactions and 474 genes.

- cocaine + H2O => benzoate + ecgonine-methyl ester + H+ in the cytosol. MAR08643 (EC 3.1.1.1, 3.1.1.84, 3.1.1.56), encoded by CES5A or CES3 or CES2 or CES1. Closed in the default model.
- cocaine + H2O => benzoate + ecgonine-methyl ester + H+ in the endoplasmic reticulum. MAR08645 (EC 3.1.1.84), encoded by CES2.
- H2O + isomaltose => 2 glucose in the extracellular. MAR09465 (EC 3.2.1.10), encoded by SI. PMID 17194452. Closed in the default model.
- hippurate + SAM => H+ + O-methylhippurate + SAH in the cytosol. MAR09474 (EC 2.1.1.6), encoded by COMT or LRRC51 or TOMT. PMID 4436409. Closed in the default model.
- 2 H2O + kinetensin => kinetensin 1-3 + kinetensin 4-8 + leucine in the extracellular. MAR09483 (EC 3.4.21.59), encoded by TPSD1 or TPSAB1 or TPSB2. PMID 1800960. Closed in the default model.
- GTP + L-hydroxylysine <=> GDP + 5-Phosphonooxy-L-lysine in the cytosol. MAR09801 (EC 2.7.1.81), encoded by HYKK.
- H2O + 5-Phosphonooxy-L-lysine => 2-aminoadipate 6-semialdehyde + H+ + NH3 + Pi in the cytosol. MAR09807 (EC 4.2.3.134), encoded by PHYKPL.
- H2O + lactose-6-phosphate => lactose + Pi in the extracellular. MAR09556 (EC 3.2.1.23), encoded by LCT and GLB1L and GLB1 and TMPPE. PMID 3109378. Closed in the default model.
- H2O + retinyl palmitate => H+ + palmitate + retinol in the extracellular. MAR09561, encoded by CLPS. PMID 10769148, 8017323.
- gamma-glutamyl-beta-cyanoalanine + H2O => glutamate + H+ + L-3-cyanoalanine in the extracellular. MAR09571 (EC 2.3.2.2), encoded by GGT5 or GGT1 or GGTLC2 or GGT7 or GGT2P or GGT6 or GGTLC3. PMID 1968061.
- glutamate + 2 H+ + L-3-cyanoalanine => CO2 + gamma-glutamyl-3-aminopropiononitrile + H2O in the extracellular. MAR09572 (EC 2.3.2.2), encoded by GGT5 or GGT1 or GGTLC2 or GGT7 or GGT2P or GGT6 or GGTLC3. PMID 1968061.
- ATP + 2 D-alanine => ADP + H+ + Pi + D-alanyl-D-alanine in the cytosol. Formation of Alanylalanine (EC 6.3.2.4), no gene assigned. Closed in the default model.
- H2O + D-alanyl-D-alanine <=> 2 alanine in the cytosol. Hydrolysis of Alanylalanine, encoded by CNDP2 or CNDP1. PMID 6993048, 4652039, 4919261, 20178671, 12473676.
- 2 [phosphorylase B] + 4 ATP => [phosphorylase A] + 4 ADP in the cytosol. MAR09488 (EC 2.7.11.19), encoded by (PHKA1 and PHKB and PHKG1) or PHKA2 or CALM2 or PHKG2 or CALM3 or CALM1.
- [phosphorylase A] + 4 H2O => 2 [phosphorylase B] + 4 H+ + 4 Pi in the cytosol. MAR09489 (EC 3.1.3.17), no gene assigned.
- MAM00190c + ATP => [myosin light chain]-phosphate + ADP in the cytosol. MAR09493 (EC 2.7.11.18), encoded by MYLK or MYLK2 or OBSL1 or MYLK3 or MYLK4. Closed in the default model.
- [myosin light chain]-phosphate + H2O => MAM00190c + H+ + Pi in the cytosol. MAR09494 (EC 3.1.3.53), no gene assigned. Closed in the default model.
- [pyruvate dehydrogenase (acetyl transferring)]-phosphate + H2O => [pyruvate dehydrogenase (acetyl transferring)] + Pi in the cytosol. MAR09516 (EC 3.1.3.43), encoded by PDP1 or PDP2.
- [pyruvate dehydrogenase (acetyl transferring)] + ATP => [pyruvate dehydrogenase (acetyl transferring)]-phosphate + ADP + H+ in the cytosol. MAR09517 (EC 2.7.11.2), encoded by PDK4 or PDK2 or PDK3 or PDK1.
- [protein] + ATP => ADP + phosphoprotein in the cytosol. MAR09577 (EC 2.7.11.1, 2.7.11.8, 2.7.11.9, 2.7.11.10, 2.7.11.11, 2.7.11.12, 2.7.11.13, 2.7.11.17, 2.7.11.21, 2.7.11.22, 2.7.11.24, 2.7.11.25, 2.7.11.30, 2.7.12.1, 2.7.12.2), encoded by (TGFBR1 and TGFBR2) or (IKBKB and CHUK) or (TRPM7 and TRPM6) or (CSNK2A2 and CSNK2A1) or (CDK8 and CDK19) or (RAF1 and BRAF) or CAMKK1 or PRKAR2B or MAP3K14 or MAP3K9 or CDKL3 or MARK4 or CDKL5 or CAMK1G or CDK11A or DYRK4 or MAP4K3 or MAP4K5 or CLK1 or PRKCH or VRK2 or MAP2K3 or DAPK2 or TRIO or MAPK9 or EIF2AK2 or CDK14 or CAMK2B or RIOK2 or CDK17 or WNK1 or HIPK2 or PKN2 or MAP2K4 or SLK or PRKCQ or CDK13 or PRKCZ or ROCK1 or MAST4 or MAPK6 or TESK2 or CSNK2A2 or CAMK2A or MAP4K4 or RPS6KA2 or MYO3B or PRKACA or RPS6KA6 or SPEG or MARK2 or STK10 or MAP3K13 or NUAK1 or MARK3 or MAP2K7 or PAK3 or ARAF or MKNK1 or MOK or STK17B or ULK2 or MAP3K4 or MAST2 or EIF2AK1 or NLK or AURKA or MAPKAPK5 or IRAK3 or MAP3K20 or MAP3K1 or MYO3A or SRPK1 or CDC7 or MAST3 or MKNK2 or MAPK1 or CDKL1 or VRK1 or RPS6KA5 or SGK2 or STK4 or CSNK2A1 or PAK5 or RIOK3 or PIM2 or CDK16 or STK24 or MAPK3 or SGK3 or RIPK2 or STK3 or MAP4K1 or DMPK or VRK3 or AURKC or DYRK1B or AKT2 or PRKD2 or MAST1 or CDK6 or PRKAG2 or LIMK1 or TESK1 or MAPK8 or BMPR1A or MAP3K8 or RPS6KB1 or PRKAR1A or MAP2K6 or MAPK10 or HIPK3 or CAMKK2 or MAK or MAPK14 or STK38 or CILK1 or PRP4K or TTK or CERT1 or CLK4 or CSNK1A1 or PRKAR2A or NEK11 or MAPKAPK3 or ACVR2B or NEK4 or ACVR1 or STK16 or PASK or STK25 or PRKD3 or AAK1 or MARK1 or AKT3 or CDK18 or NEK2 or RPS6KA1 or STK11 or SGK1 or NEK6 or NEK9 or MASTL or ACVR2A or CIT or PKN1 or CDK2 or ACVR1C or RIOK1 or GTF2F1 or STK35 or WNK4 or PRKCG or MAP2K2 or DYRK2 or PKMYT1 or EIF2AK4 or RIPK3 or PRKCSH or STK33 or PAK4 or MAP3K10 or PNCK or LATS1 or PRKAB2 or PRKAA1 or DSTYK or DCLK1 or CSNK1G2 or CDK7 or IRAK2 or CAMK1 or ROCK2 or ERN2 or STK26 or TAOK3 or SRPK2 or MAP3K7 or AMHR2 or CDK4 or ACVR1B or NEK3 or RPS6KC1 or CDK9 or PIM1 or RIPK1 or NEK1 or MAP2K5 or PAK6 or CDK15 or PRKG2 or BMPR1B or BMP2K or CDKL2 or ACVRL1 or MAP3K12 or TSSK4 or ULK3 or PDPK1 or MINK1 or CSNK1D or MAPK4 or HUNK or AKT1 or PLK4 or MAP3K6 or PRKACB or DYRK3 or MAP3K21 or CDC42BPA or CAMK2D or PLK2 or MYLK4 or TLK2 or CASK or TAF1 or PSKH2 or CAMK2G or PAK1 or ATM or CHEK1 or TAOK2 or LATS2 or CSNK1G3 or NEK7 or UHMK1 or CAMK4 or STK32B or PRKCA or LRRK1 or TNIK or TTN or CDK20 or MAPK13 or BUB1B or SMG1 or DYRK1A or PINK1 or PSKH1 or KALRN or PKN3 or BRSK1 or TAOK1 or SIK3 or NEK8 or RPS6KA4 or PRKAA2 or TSSK3 or MAPKAPK2 or HIPK1 or STK36 or NUAK2 or PRKCI or SNRK or PRKCD or STK17A or CDK5 or FASTK or PRKACG or WNK2 or MELK or STK32C or ILK or WEE1 or MAPK7 or PRKCB or PLK1 or CDK12 or DAPK3 or ULK4 or MAP4K2 or PBK or MLKL or MAP2K1 or CSNK1G1 or STK32A or BUB1 or MAP3K2 or SIK2 or CDK1 or DCLK2 or PRKCE or CDC42BPG or EIF2AK3 or TP53RK or MOS or OXSR1 or MAP3K11 or PLK3 or BRSK2 or ATR or RPS6KB2 or CLK2 or ULK1 or RPS6KA3 or TSSK6 or ERN1 or GAK or AURKB or CLK3 or CSNK1A1L or PAK2 or MAP3K15 or MAPK15 or LMTK1 or LIMK2 or CAMK1D or RIPK4 or TBK1 or CHEK2 or PRKX or IRAK1 or PRKD1 or SRPK3 or CDK10 or MAPK11 or PRKG1 or BCR or MAPK12 or PRKAR1B or SBK1 or LRRK2 or STK31 or PIK3R4 or WNK3 or DAPK1 or NEK5 or MAP3K5 or IRAK4 or PIM3 or TLK1 or STK39 or CDC42BPB or MAP3K3 or BMPR2 or WHR1 or CSNK2B or CDKL4 or TSSK2 or STK38L or TSSK1B or CSNK1E or WEE2 or CDK11B or CDK3 or PRKDC or IKBKE. Closed in the default model.
- H2O + phosphoprotein => [protein] + H+ + Pi in the cytosol. MAR09578 (EC 3.1.3.16), encoded by (PPP3CA and PPP3R1) or (PPP2R1A and PPP2CA) or (PPP2CB and PPP2R1A and PPP2R2A) or PPP5C or PHLPP2 or CTDP1 or PPP2R3A or PPP2R2C or DUSP13B or DUSP12 or PHLPP1 or SSH1 or PPEF1 or PPM1F or CDKN3 or PPM1A or PPP3CB or DUSP3 or PTPMT1 or DUSP16 or EPM2A or DUSP22 or PPM1G or PPP6C or PPP1R3C or DUSP1 or DUSP4 or PPP3CC or RPAP2 or STYXL1 or DUSP9 or PPP1R1B or ILKAP or DUSP26 or PPP1R1A or PPP2R1B or PPM1B or DUSP5 or DUSP6 or SSH2 or DUSP10 or DUSP11 or CTDSP1 or CTDSPL or DUSP15 or PPP4C or PPP1R3A or PPEF2 or PPP2R2B or DUSP2 or DUSP23 or SSU72 or DUSP19 or PPM1K or DUSP7 or PPM1M or UBLCP1 or DUSP18 or PPP2R3B or PPM1D or PPP1CA or SSH3 or PPM1E or CTDSP2 or PPP1R2 or DUSP8 or PPP1CC or PPP3R2 or DUSP28 or DUSP29 or DUSP21 or STYXL2 or PPP1CB or PGAM5 or DUSP14. Closed in the default model.